# Cardiolipin Biosynthesis CL(a-13:0/18:2(9Z,11Z)/i-21:0/i-19:0)[rac] (SMP0406954)

Organism: Mus musculus
Category: Metabolite Pathway / Metabolic

## Reactions among these elements
1. Dihydroxyacetone phosphate + NADH => Glycerol 3-phosphate + NAD; catalyst: Glycerol-3-phosphate dehydrogenase [NAD(+)], cytoplasmic (Gpd1)
2. Anteisotridecanoyl-CoA + Glycerol 3-phosphate => Coenzyme A + LysoPA(a-13:0/0:0); catalyst: Glycerol-3-phosphate acyltransferase
3. LysoPA(a-13:0/0:0) + (9Z,11Z)-Octadecadienoyl-CoA => PA(a-13:0/18:2(9Z,11Z)) + Coenzyme A; catalyst: 1-Acyl-sn-glycerol-3-phosphate acyltransferase epsilon
4. Cytidine triphosphate + PA(a-13:0/18:2(9Z,11Z)) => Pyrophosphate + CDP-DG(a-13:0/18:2(9Z,11Z)); catalyst: Phosphatidate cytidylyltransferase 2
5. CDP-DG(a-13:0/18:2(9Z,11Z)) + Glycerol 3-phosphate => PGP(a-13:0/18:2(9Z,11Z)) + Cytidine monophosphate; catalyst: CDP-diacylglycerol--glycerol-3-phosphate 3-phosphatidyltransferase, mitochondrial

## Proteins
Glycerol-3-phosphate dehydrogenase [NAD(+)], cytoplasmic (Gpd1, P13707); Glycerol-3-phosphate dehydrogenase [NAD(+)], cytoplasmic (Gpd1, Q5DTS5); 1-Acyl-sn-glycerol-3-phosphate acyltransferase epsilon (Agpat5, Q9D1E8); 1-acyl-sn-glycerol-3-phosphate acyltransferase epsilon (Agpat5, Q8CGN6); Phosphatidate cytidylyltransferase 2 (Cds2, Q99L43); Phosphatidate cytidylyltransferase 2 (Cds2, Q6NSU1); CDP-diacylglycerol--glycerol-3-phosphate 3-phosphatidyltransferase, mitochondrial (Pgs1, Q8BHF7); CDP-diacylglycerol--glycerol-3-phosphate 3-phosphatidyltransferase, mitochondrial (Pgs1, Q8R4R7); Phosphatidylglycerophosphatase and protein-tyrosine phosphatase 1 (Ptpmt1, Q66GT5); Phosphatidylglycerophosphatase and protein-tyrosine phosphatase 1 (Ptpmt1, Q9D622); Glycerol-3-phosphate acyltransferase; Cardiolipin synthase

## Genes in the diagram
Gpam, Crls1

## Metabolites
(9Z,11Z)-Octadecadienoyl-CoA; Anteisotridecanoyl-CoA; CDP-DG(a-13:0/18:2(9Z,11Z)); CDP-DG(i-21:0/i-19:0); Coenzyme A; Cytidine monophosphate; Cytidine triphosphate; Dihydroxyacetone phosphate; Glycerol 3-phosphate; Hydrogen Ion; LysoPA(a-13:0/0:0); NAD; NADH; PA(a-13:0/18:2(9Z,11Z)); PG(16:0/16:0); PGP(a-13:0/18:2(9Z,11Z)); Phosphate; Pyrophosphate; Water

## Description
Cardiolipin (CL) is an important component of the inner mitochondrial membrane where it constitutes about 20% of the total lipid composition. It is essential for the optimal function of numerous enzymes that are involved in mitochondrial energy metabolism (Wikipedia). Cardiolipin biosynthesis occurs mainly in the mitochondria, but there also exists an alternative synthesis route for CDP-diacylglycerol that takes place in the endoplasmic reticulum. This second route may supplement this pathway. All membrane-localized enzymes are coloured dark green in the image. First, dihydroxyacetone phosphate (or glycerone phosphate) from glycolysis is used by the cytosolic enzyme glycerol-3-phosphate dehydrogenase [NAD(+)] to synthesize sn-glycerol 3-phosphate. Second, the mitochondrial outer membrane enzyme glycerol-3-phosphate acyltransferase esterifies an acyl-group to the sn-1 position of sn-glycerol 3-phosphate to form 1-acyl-sn-glycerol 3-phosphate (lysophosphatidic acid or LPA). Third, the enzyme 1-acyl-sn-glycerol-3-phosphate acyltransferase converts LPA into phosphatidic acid (PA or 1,2-diacyl-sn-glycerol 3-phosphate) by esterifying an acyl-group to the sn-2 position of the glycerol backbone. PA is then transferred to the inner mitochondrial membrane to continue cardiolipin synthesis. Fourth, magnesium-dependent phosphatidate cytidylyltransferase catalyzes the conversion of PA into CDP-diacylglycerol. Fifth, CDP-diacylglycerol--glycerol-3-phosphate 3-phosphatidyltransferase synthesizes phosphatidylglycerophosphate (PGP). Sixth, phosphatidylglycerophosphatase and protein-tyrosine phosphatase dephosphorylates PGP to form phosphatidylglycerol (PG). Last, cardiolipin synthase catalyzes the synthesis of cardiolipin by transferring a phosphatidyl group from a second CDP-diacylglycerol to PG. It requires a divalent metal cation cofactor.

## References
PMID 3027100, PMID 3755721, PMID 3015943, PMID 1721057, PMID 16682971, PMID 16141072